AGORA2 Staphylococcus aureus M0584: Alanine and aspartate metabolism
Organism: Staphylococcus aureus M0584
8 reactions and 8 genes.

1. L-alanine dehydrogenase, EC 1.4.1.1
   L-alanine + Water + Nicotinamide adenine dinucleotide => proton + Nicotinamide adenine dinucleotide - reduced + Ammonium + Pyruvate  (cytosol)
   Genes: 1158537.3.1335.peg or 1158537.3.1668.peg

2. Alanine Racemase, EC 5.1.1.1
   L-alanine <=> D-alanine  (cytosol)
   Genes: 1158537.3.2011.peg

3. D-alanine--D-alanine ligase (EC 6.3.2.4)
   2 D-alanine + ATP => ADP + D-Alanyl-D-alanine + proton + hydrogenphosphate  (cytosol)

4. Argininosuccinate Lyase, EC 4.3.2.1
   N(omega)-(L-Arginino)succinate <=> L-arginine + Fumarate  (cytosol)
   Genes: 1158537.3.1864_25.peg or 1158537.3.853_26.peg

5. Argininosuccinate Synthase, EC 6.3.4.5
   L-aspartate + ATP + L-citrulline => AMP + N(omega)-(L-Arginino)succinate + proton + Diphosphate  (cytosol)
   Genes: 1158537.3.854_23.peg

6. Asparagine Synthase (Glutamine-Hydrolysing), EC 6.3.5.4
   L-aspartate + ATP + L-glutamine + Water => AMP + L-asparagine + L-glutamate + proton + Diphosphate  (cytosol)

7. L-Asparagine Amidohydrolase / Cyanoamino Acid Metabolism / Nitrogen Metabolism Ec:3.5.1.1 Ec:3.5.1.38
   L-asparagine + Water => L-aspartate + Ammonium  (cytosol)
   Genes: 1158537.3.1373_15.peg

8. Aspartate Transaminase, EC 2.6.1.1
   2-Oxoglutarate + L-aspartate <=> L-glutamate + Oxaloacetate  (cytosol)
   Genes: 1158537.3.1893.peg